One subsystem of AGORA2 Salmonella enterica subsp enterica serovar Infantis str SARB27, a genome-scale metabolic model of Salmonella enterica subsp enterica serovar Infantis str SARB27, version 2.01: 26 reactions and 56 genes.

reaction | equation | compartment | EC | gene rule | PMID
ATP:erythritol 4-phosphotransferase | ATP + Erythritol <=> ADP + D-Erythritol 4-phosphate | cytosol | - | WP_000136811.1 or SEENIN0B_RS26070 | -
Fructose-2, 6-Bisphosphate 2-Phosphatase | beta-D-fructofuranose 2,6-bisphosphate(4-) + H2O => D-Fructose 6-phosphate + phosphate | cytosol | 3.1.3.46 | SEENIN0B_RS26165 or SEENIN0B_RS09190 or SEENIN0B_RS07055 or WP_000865254.1 | -
ADP:D-fructose-6-phosphate 1-phosphotransferase | ADP + D-Fructose 6-phosphate <=> AMP + D-Fructose 1,6-bisphosphate + H+ | cytosol | - | WP_000844733.1 or SEENIN0B_RS24675 or WP_024134314.1 or SEENIN0B_RS25110 or WP_000350272.1 | -
mannitol-1-phosphate 5-dehydrogenase | D-Mannitol 1-phosphate + NAD+ <=> D-Fructose 6-phosphate + H+ + NADH | cytosol | 1.1.1.17 | (SEENIN0B_RS24165 or WP_001663139.1) or (SEENIN0B_RS24165 or WP_001663139.1) | -
Mannose-6-Phosphate Isomerase | D-Mannose 6-phosphate <=> D-Fructose 6-phosphate | cytosol | 5.3.1.8 | SEENIN0B_RS16685 or SEENIN0B_RS16740 or SEENIN0B_RS25995 or WP_001170624.1 or SEENIN0B_RS14605 | -
sorbitol-6-phosphate dehydrogenase | NAD+ + D-Sorbitol 6-phosphate <=> D-Fructose 6-phosphate + H+ + NADH | cytosol | 1.1.1.140 | SEENIN0B_RS19695 or SEENIN0B_RS19695 | -
L-fucose isomerase | L-fucose <=> L-fuculose | cytosol | 5.3.1.25 | WP_000724127.1 or SEENIN0B_RS20415 | -
L-fuculokinase | ATP + L-fuculose => ADP + L-Fuculose 1-phosphate + H+ | cytosol | 2.7.1.51 | WP_000806773.1 or SEENIN0B_RS20420 | -
L-fuculose 1-phosphate aldolase | L-Fuculose 1-phosphate <=> Dihydroxyacetone phosphate + (S)-lactaldehyde | cytosol | 4.1.2.17 | SEENIN0B_RS20405 or SEENIN0B_RS22065 | -
D-Fructose 1-Phosphate D-Glyceraldehyde-3-Phosphate-Lyase | D-Fructose 1-phosphate <=> Dihydroxyacetone phosphate + D-Glyceraldehyde | cytosol | 4.1.2.13 | SEENIN0B_RS20835 | -
Rhamnulose-1-phosphate aldolase | L-Rhamnulose 1-phosphate <=> Dihydroxyacetone phosphate + (S)-lactaldehyde | cytosol | 4.1.2.19 | SEENIN0B_RS25865 or WP_001179694.1 | -
Triokinase | ATP + D-Glyceraldehyde => ADP + Glyceraldehyde 3-phosphate + H+ | cytosol | 2.7.1.28 | WP_000706501.1 or SEENIN0B_RS09340 or SEENIN0B_RS20340 or WP_000706384.1 or SEENIN0B_RS18645 or WP_000706325.1 | -
Fucokinase | ATP + L-fucose => ADP + L-Fucose 1-phosphate + H+ | cytosol | 2.7.1.52 | SEENIN0B_RS17290 or WP_000640685.1 or WP_000091249.1 | -
Hexokinase (D-Mannose:ATP) | ATP + D-Mannose => ADP + H+ + D-Mannose 6-phosphate | cytosol | 2.7.1.1, 2.7.1.7 | - | -
Phosphomannomutase | D-Mannose 1-phosphate <=> D-Mannose 6-phosphate | cytosol | 5.4.2.8 | SEENIN0B_RS16680 | -
Mannose-1-Phosphate Guanylyltransferase (GDP) | GDP + H+ + D-Mannose 1-phosphate => GDP-alpha-D-mannose(2-) + phosphate | cytosol | 2.7.7.22 | (SEENIN0B_RS16740 or SEENIN0B_RS16685) or (SEENIN0B_RS16740 or SEENIN0B_RS16685) | -
GDP-D-Mannose Dehydratase | GDP-alpha-D-mannose(2-) => GDP-4-dehydro-6-deoxy-alpha-D-mannose(2-) + H2O | cytosol | 4.2.1.47 | WP_000048160.1 or SEENIN0B_RS16760 | -
GDP-L-Fucose Synthase | GDP-4-dehydro-6-deoxy-alpha-D-mannose(2-) + H+ + NADPH => GDP-L-fucose(2-) + NADP+ | cytosol | 1.1.1.271 | SEENIN0B_RS16755 | -
Alpha-galactosidase (EC 3.2.1.22) | H2O + mannotriose (beta-1,4) <=> D-Galactose + Melibiose | cytosol | 3.2.1.22 | SEENIN0B_RS27125 | -
L-rhamnose isomerase | L-Rhamnose <=> L-Rhamnulose | cytosol | 5.3.1.14 | (SEENIN0B_RS25870 or WP_000211468.1) or (SEENIN0B_RS25870 or WP_000211468.1) | -
rhamnulokinase | ATP + L-Rhamnulose => ADP + H+ + L-Rhamnulose 1-phosphate | cytosol | 2.7.1.5 | SEENIN0B_RS25875 or WP_000143973.1 | -
D-Sorbitol Dehydrogenase (D-Fructose Producing) | NAD+ + D-glucitol => D-Fructose + H+ + NADH | cytosol | 1.1.1.14, 1.1.1.15 | - | -
Hexokinase (D-Fructose:ATP) | ATP + D-Fructose => ADP + D-Fructose 6-phosphate + H+ | cytosol | 2.7.1.1, 2.7.1.4 | WP_001219282.1 or SEENIN0B_RS25975 | -
Ketohexokinase | ATP + D-Fructose => ADP + D-Fructose 1-phosphate + H+ | cytosol | 2.7.1.3 | SEENIN0B_RS26335 | -
xylose isomerase | D-glucose <=> D-Fructose | cytosol | 5.3.1.5 | (SEENIN0B_RS24030 or WP_001149561.1) or (WP_000790032.1 or SEENIN0B_RS26740) | -
salicylaldehyde:NAD+ oxidoreductase | H2O + NAD+ + Salicylaldehyde <=> 2 H+ + NADH + Salicylic acid, o-Hydroxybenzoic acid | cytosol | - | WP_001289141.1 or WP_000799940.1 or SEENIN0B_RS23435 | -

Genes: WP_000844733.1, SEENIN0B_RS24675, WP_024134314.1, SEENIN0B_RS25110, WP_000350272.1, WP_000136811.1, SEENIN0B_RS26070, SEENIN0B_RS20835, SEENIN0B_RS26165, SEENIN0B_RS09190, SEENIN0B_RS07055, WP_000865254.1, WP_000724127.1, SEENIN0B_RS20415, WP_000806773.1, SEENIN0B_RS20420, SEENIN0B_RS20405, SEENIN0B_RS22065, SEENIN0B_RS17290, WP_000640685.1, WP_000091249.1, SEENIN0B_RS16755, WP_000048160.1, SEENIN0B_RS16760, WP_001219282.1, SEENIN0B_RS25975, SEENIN0B_RS26335, SEENIN0B_RS24165, WP_001663139.1, SEENIN0B_RS16740, SEENIN0B_RS16685, SEENIN0B_RS25995, WP_001170624.1, SEENIN0B_RS14605, SEENIN0B_RS27125, SEENIN0B_RS16680, SEENIN0B_RS25870, WP_000211468.1, SEENIN0B_RS25875, WP_000143973.1, SEENIN0B_RS25865, WP_001179694.1, SEENIN0B_RS19695, WP_001289141.1, WP_000799940.1, SEENIN0B_RS23435, WP_000706501.1, SEENIN0B_RS09340, SEENIN0B_RS20340, WP_000706384.1, SEENIN0B_RS18645, WP_000706325.1, SEENIN0B_RS24030, WP_001149561.1, WP_000790032.1, SEENIN0B_RS26740

Subsystem: Fructose and mannose metabolism